Phosphatidylethanolamine Biosynthesis PE(20:2(11Z,14Z)/22:1(13Z)) (SMP0015482, PW016354)

Organism: Homo sapiens
Category: Metabolite Pathway / Metabolic

Steps
1. Ethanolamine + Adenosine triphosphate => Adenosine diphosphate + Hydrogen Ion + O-Phosphoethanolamine; enzyme: Choline kinase alpha (CHKA); EC 2.7.1.82
2. Cytidine triphosphate + O-Phosphoethanolamine => CDP-Ethanolamine + Pyrophosphate; enzyme: Ethanolamine-phosphate cytidylyltransferase (PCYT2); EC 2.7.7.14
3. DG(20:2(11Z,14Z)/22:1(13Z)/0:0) + CDP-Ethanolamine => Cytidine monophosphate + PE(20:2(11Z,14Z)/22:1(13Z)); enzyme: Choline/ethanolaminephosphotransferase 1 (CEPT1)
4. PC(20:2(11Z,14Z)/22:1(13Z)) + L-Serine => PS(20:2(11Z,14Z)/22:1(13Z)) + Choline; enzyme: Phosphatidylserine synthase 1 (PTDSS1); EC 2.7.8.-
5. PS(20:2(11Z,14Z)/22:1(13Z)) => PE(20:2(11Z,14Z)/22:1(13Z)) + Carbon dioxide; enzyme: Phosphatidylserine decarboxylase proenzyme (PISD)

Linked pathways
Phosphatidylcholine Biosynthesis via PC(20:2(11Z,14Z)/22:1(13Z))

Proteins
Phosphatidylserine synthase 1 (PTDSS1, P48651); Phosphatidylserine decarboxylase proenzyme (PISD, Q9UG56); Ethanolamine-phosphate cytidylyltransferase (PCYT2, Q99447); Choline/ethanolaminephosphotransferase 1 (CEPT1, Q9Y6K0); Choline kinase alpha (CHKA, P35790)

Metabolites
Adenosine diphosphate; Adenosine triphosphate; CDP-Ethanolamine; Carbon dioxide; Choline; Cytidine monophosphate; Cytidine triphosphate; DG(20:2(11Z,14Z)/22:1(13Z)/0:0); Ethanolamine; Hydrogen Ion; L-Serine; O-Phosphoethanolamine; PC(20:2(11Z,14Z)/22:1(13Z)); PE(20:2(11Z,14Z)/22:1(13Z)); PS(20:2(11Z,14Z)/22:1(13Z)); Pyrophosphate

Description
Phosphatidylethanolamines (PE) are a class of phospholipids that incorporate a phosphoric acid headgroup into a diacylglycerol backbone. They are the second most abundant phospholipid in eukaryotic cell membranes, and contrary to phosphatidylcholine, it is concentrated with phosphatidylserine in the cell membrane's inner leaflet. In Homo sapiens, there exist two phosphatidylethanolamine biosynthesis pathways. In the visualization, all enzymes that are dark green in colour are membrane-localized. The first pathway synthesizes phosphatidylethanolamine from ethanolamine via the Kennedy pathway. First, the cytosol-localized enzyme choline/ethanolamine kinase catalyzes the conversion of choline into phosphocholine. Second, choline-phosphate cytidylyltransferase, localized to the endoplasmic reticulum membrane, catalyzes the conversion of phosphocholine to CDP-choline. Last, choline/ethanolaminephosphotransferase catalyzes phosphatidylcholine biosynthesis from CDP-choline. It requires either magnesium or manganese ions as cofactors. Phosphatidylethanolamine is also synthesized from phosphatidylserine at the mitochondrial inner membrane by phosphatidylserine decarboxylase. Phosphatidylserine, itself, is synthesized using a base-exchange reaction with phosphatidylcholine. This reaction is catalyzed by phosphatidylserine synthase which is located in the endoplasmic reticulum membrane.

References
PMID 22791820, PMID 10893425, PMID 19915674, PMID 1618328, PMID 16554811, PMID 15489334, PMID 9083101, PMID 14702039